Nucleotide Metabolism in an organism or community that the file does not name
Subsystem of MegaModel for ASV00155 from 3 GCFs (ModelSEED/ProjectNotebooks), a genome-scale metabolic model of an organism or community that the file does not name. It holds 3 reactions and 4 genes.
The model file names no subsystems; reactions are grouped by the subsystem or pathway that their identifiers have in BiGG, VMH, KEGG or MetaCyc, so a group may be only a fragment of its pathway.

1. adenylate kinase (Inorganic triphosphate) (ADK2), EC 2.7.4.3
   triphosphate(5-) + AMP ⇌ ADP + Diphosphate  (cytosol)
   Genes: AW18_RS02640

2. Phosphoribosylaminoimidazole carboxylase (AIRC4), EC 4.1.1.21
   Bicarbonate + 5-amino-1-(5-phospho-D-ribosyl)imidazole + ATP → 5-amino-1-(5-phospho-D-ribosyl)imidazole-4-carboxylate + ADP + proton + hydrogenphosphate  (cytosol)
   Genes: AW18_RS07080 and AW18_RS07085

3. CTP Synthase (NH3) (CTPS1), EC 6.3.4.2
   UTP + ATP + Ammonium → CTP + ADP + 2 proton + hydrogenphosphate  (cytosol)
   Genes: AW18_RS05865

Genes: AW18_RS02640, AW18_RS07080, AW18_RS07085, AW18_RS05865